KBase model GCF_000179635.2: Oxidative Phosphorylation
Organism: Hominimerdicola alba 7 = DSM 20455
3 reactions and 8 genes.
The model file names no subsystems; reactions are grouped by the subsystem or pathway that their identifiers have in BiGG, VMH, KEGG or MetaCyc, so a group may be only a fragment of its pathway.

1. NADH dehydrogenase (menaquinone-8 & 0 protons), EC 1.6.5.3
   NADH + H+ + Menaquinone 8 -> NAD + Menaquinol 8  (cytosol)
   Genes: RUMAL_RS07420 or RUMAL_RS11940

2. quinone reductase, EC 1.6.5.2, 1.6.5.3
   NADH + H+ + 2-Demethylmenaquinone 8 -> NAD + 2-Demethylmenaquinol 8  (cytosol)
   Genes: RUMAL_RS07420 or RUMAL_RS11940

3. NAD(P) transhydrogenase, EC 1.6.1.1
   NADH [cytosol] + NADP [cytosol] + 2 H+ [extracellular space] <-> NAD [cytosol] + NADPH [cytosol] + 2 H+ [cytosol]
   Genes: RUMAL_RS06450 and RUMAL_RS05085 and RUMAL_RS05075 and RUMAL_RS06445 and RUMAL_RS05080 and RUMAL_RS06455